SRR9222196.asm1 (Gibbons-Lab/2021_microbiome_course_data): Transport, extracellular
Organism: an organism or community that the file does not name
37 reactions and 33 genes.
The model file names no subsystems; reactions are grouped by the subsystem or pathway that their identifiers have in BiGG, VMH, KEGG or MetaCyc, so a group may be only a fragment of its pathway.

1. Acetaldehyde reversible transport
   Acetaldehyde [extracellular space] <=> Acetaldehyde [cytosol]
   Genes: none (spontaneous)

2. N-acetylneuraminate proton symport
   N-Acetylneuraminate [extracellular space] + H+ [extracellular space] => N-Acetylneuraminate [cytosol] + H+ [cytosol]

3. L alanine reversible transport via proton symport
   L-Alanine [extracellular space] + H+ [extracellular space] => L-Alanine [cytosol] + H+ [cytosol]
   Genes: k141_28_35 or k141_44_17

4. Alanine-Sodium symporter
   L-Alanine [extracellular space] + Sodium [extracellular space] => L-Alanine [cytosol] + Sodium [cytosol]
   Genes: k141_28_35 or k141_44_17 or k141_47_224

5. L arganine reversible transport via proton symport
   L-Arginine [extracellular space] + H+ [extracellular space] => L-Arginine [cytosol] + H+ [cytosol]
   Genes: k141_28_68

6. L-asparagine transport in via sodium symport
   L-Asparagine [extracellular space] + Sodium [extracellular space] => L-Asparagine [cytosol] + Sodium [cytosol]
   Genes: k141_47_224

7. Biotin uptake
   Biotin [extracellular space] + H+ [extracellular space] => Biotin [cytosol] + H+ [cytosol]
   Genes: k141_29_190

8. CAATPS
   ATP [cytosol] + 2 Calcium [cytosol] + H2O [cytosol] => ADP [cytosol] + 2 Calcium [extracellular space] + H+ [extracellular space] + Phosphate [cytosol]
   Genes: k141_34_7

9. CO2 transporter via diffusion
   CO2 [extracellular space] <=> CO2 [cytosol]
   Genes: none (spontaneous)

10. Deoxycytidine transport in via proton symport
   Deoxycytidine [extracellular space] + H+ [extracellular space] => Deoxycytidine [cytosol] + H+ [cytosol]

11. Deoxyribose transport via ABC system
   ATP [cytosol] + Deoxyribose [extracellular space] + H2O [cytosol] => ADP [cytosol] + Deoxyribose [cytosol] + H+ [cytosol] + Phosphate [cytosol]
   Genes: k141_47_154 and k141_47_155 and k141_47_156 and k141_47_157

12. Iron  II  transport
   Fe2+ [extracellular space] => Fe2+ [cytosol]
   Genes: k141_15_59 or k141_15_60 or k141_16_100 or k141_16_89 or k141_16_99 or k141_37_233 or k141_47_403

13. Transport of N-Formimidoyl-L-Glutamate
   N-Formimidoyl-L-glutamate [cytosol] <=> N-Formimidoyl-L-glutamate [extracellular space]

14. Fumarate transport via proton symport (2 H)
   Fumarate [extracellular space] + 2 H+ [extracellular space] => Fumarate [cytosol] + 2 H+ [cytosol]
   Genes: k141_47_357

15. Glycoaldehydye reversible transport
   Glycolaldehyde [extracellular space] <=> Glycolaldehyde [cytosol]

16. Glycolate transport via diffusion
   Glycolate [extracellular space] <=> Glycolate [cytosol]

17. Glycine reversible transport via proton symport
   Glycine [extracellular space] + H+ [extracellular space] => Glycine [cytosol] + H+ [cytosol]
   Genes: k141_28_35 or k141_44_17

18. Glycine transport via sodium symport
   Glycine [extracellular space] + Sodium [extracellular space] => Glycine [cytosol] + Sodium [cytosol]
   Genes: k141_44_17 or k141_47_224

19. Guanine reversible transport via proton symport
   Guanine [extracellular space] + H+ [extracellular space] => Guanine [cytosol] + H+ [cytosol]
   Genes: k141_36_41

20. H2O transport via diffusion
   H2O [extracellular space] <=> H2O [cytosol]
   Genes: none (spontaneous)

21. Hypoxanthine reversible transport via proton symport
   H+ [extracellular space] + Hypoxanthine [extracellular space] => H+ [cytosol] + Hypoxanthine [cytosol]
   Genes: k141_36_41

22. Potassium reversible transport  via proton symport
   H+ [extracellular space] + Potassium [extracellular space] => H+ [cytosol] + Potassium [cytosol]
   Genes: k141_47_91 or (k141_47_91 and k141_47_92)

23. Malate transport via proton symport (2 H)
   2 H+ [extracellular space] + L-Malate [extracellular space] => 2 H+ [cytosol] + L-Malate [cytosol]
   Genes: k141_47_357

24. Sodium proton antiporter  HNA is 11
   H+ [extracellular space] + Sodium [cytosol] => H+ [cytosol] + Sodium [extracellular space]
   Genes: k141_28_41 or k141_30_77 or k141_42_41 or k141_47_97

25. Ammonia reversible transport
   Ammonium [extracellular space] <=> Ammonium [cytosol]
   Genes: k141_28_21

26. NMN permease
   NMN [extracellular space] => NMN [cytosol]

27. NO transport (diffusion)
   Nitric oxide [extracellular space] <=> Nitric oxide [cytosol]

28. Phenylacetaldehyde transport  extracellular
   Phenylacetaldehyde [cytosol] <=> Phenylacetaldehyde [extracellular space]

29. Heme transport
   Protoheme [extracellular space] <=> Protoheme [cytosol]

30. Pantothenate reversible transport via proton symport
   H+ [extracellular space] + (R)-Pantothenate [extracellular space] => H+ [cytosol] + (R)-Pantothenate [cytosol]
   Genes: k141_47_305

31. L proline reversible transport via proton symport
   H+ [extracellular space] + L-Proline [extracellular space] => H+ [cytosol] + L-Proline [cytosol]
   Genes: k141_29_173 or k141_29_24 or k141_42_96

32. Na+/Proline-L symporter
   Sodium [extracellular space] + L-Proline [extracellular space] => Sodium [cytosol] + L-Proline [cytosol]
   Genes: k141_29_24

33. Spermidine transport in via proton antiport
   H+ [extracellular space] + Spermidine [cytosol] => H+ [cytosol] + Spermidine [extracellular space]
   Genes: k141_47_60

34. Succinate transport via proton symport
   H+ [extracellular space] + Succinate [extracellular space] => H+ [cytosol] + Succinate [cytosol]
   Genes: k141_37_330

35. Thymine reversible transport via facilated diffusion
   Thymine [extracellular space] <=> Thymine [cytosol]

36. Uracil transport via facilated diffusion
   Uracil [extracellular space] <=> Uracil [cytosol]
   Genes: k141_15_69

37. D xylose reversible transport
   D-Xylose [extracellular space] <=> D-Xylose [cytosol]

Genes: k141_28_35, k141_44_17, k141_47_224, k141_28_68, k141_29_190, k141_34_7, k141_47_154, k141_47_155, k141_47_156, k141_47_157, k141_15_59, k141_15_60, k141_16_100, k141_16_89, k141_16_99, k141_37_233, k141_47_403, k141_47_357, k141_36_41, k141_47_91, k141_47_92, k141_28_41, k141_30_77, k141_42_41, k141_47_97, k141_28_21, k141_47_305, k141_29_173, k141_29_24, k141_42_96, k141_47_60, k141_37_330, k141_15_69